AGORA 1.03 Campylobacter rectus RM3267: Tetrahydrobiopterin metabolism
Organism: Campylobacter rectus RM3267
3 reactions and 2 genes.

reaction | equation | compartment | EC | gene rule | PMID
6, 7-Dihydropteridine Reductase | 6,7-dihydrobiopterin + proton + Nicotinamide adenine dinucleotide - reduced → Nicotinamide adenine dinucleotide + 5,6,7,8-tetrahydrobiopterin | cytosol | 1.5.1.34 | g.2258.peg.2988 | -
GTP Cyclohydrolase I | GTP + Water → 7,8-dihydroneopterin 3-triphosphate(4-) + Formate + proton | cytosol | 3.5.4.16 | 553218.4.peg.1752 | -
NADPH:6, 7-Dihydropteridine Oxidoreductase Ec:1.5.1.34 | 6,7-dihydrobiopterin + proton + Nicotinamide adenine dinucleotide phosphate - reduced → Nicotinamide adenine dinucleotide phosphate + 5,6,7,8-tetrahydrobiopterin | cytosol | - | g.2258.peg.2988 | -